1196162.3 (emmamglass/PATHGENN): Monoterpenoid biosynthesis
Organism: Listeria monocytogenes serotype 4b str. 10-0809
3 reactions and 1 gene.
The model file names no subsystems; reactions are grouped by the subsystem or pathway that their identifiers have in BiGG, VMH, KEGG or MetaCyc, so a group may be only a fragment of its pathway.

reaction | equation | compartment | EC | gene rule | PMID
(-)-Limonene,NADPH:oxygen oxidoreductase (6-hydroxylating) | Limonene + NADPH + O2 + H+ → (-)-trans-Carveol + H2O + NADP | cytosol | 1.14.13.48 | ag:AAC25032 | -
Carveol Dehydrogenase | NADP + (-)-trans-Carveol ⇌ Carvol + NADPH + H+ | cytosol | 1.1.1.243 | ag:AAC25032 | -
(-)-Limonene,NADPH:oxygen oxidoreductase (7-hydroxylating) | NADPH + O2 + H+ + Limonene → Perillyl alcohol + H2O + NADP | cytosol | 1.14.13.49 | ag:AAC25032 | -